GCA_001729785.1 (dienerlab/2026_strain_course): autoinducer AI-2 biosynthesis II (Vibrio)
Organism: an organism or community that the file does not name
6 reactions and 2 genes.

1. S-Adenosyl-L-homocysteine homocysteinylribohydrolase (rxn00143_c0), EC 3.2.2.9
   H2O + S-Adenosyl-homocysteine ⇌ Adenine + S-Ribosylhomocysteine  (cytosol)
   Genes: CP017183_1_773

2. Methylthioadenosine methylthioribohydrolase (rxn01021_c0), EC 3.2.2.9
   H2O + 5-Methylthioadenosine ⇌ Adenine + 5-Methylthio-D-ribose  (cytosol)
   Genes: CP017183_1_773

3. 5'-deoxyadenosine nuclosidase (rxn08013_c0), EC 3.2.2.9
   H2O + 5'-Deoxyadenosine ⇌ Adenine + 5'-deoxyribose  (cytosol)
   Genes: CP017183_1_773

4. 5'-deoxyadenosine nuclosidase (rxn13649_c0), EC 3.2.2.9
   H2O + 5'-Deoxyadenosine ⇌ Adenine + 5-Deoxy-D-ribose  (cytosol)
   Genes: CP017183_1_773

5. S-(5-deoxy-D-ribos-5-yl)-L-homocysteine homocysteine-lyase (rxn00955_c0), EC 4.4.1.21
   H2O + S-Ribosylhomocysteine ⇌ Homocysteine + D-Ribose  (cytosol)
   Genes: CP017183_1_3343

6. S-ribosylhomocysteine lyase (rxn05958_c0), EC 4.4.1.21
   S-Ribosylhomocysteine ⇌ Homocysteine + 4-5-dihydroxy-2-3-pentanedione  (cytosol)
   Genes: CP017183_1_3343

Genes: CP017183_1_773, CP017183_1_3343